AGORA2 Bacteroides eggerthii 1 2 48FAA: Tyrosine metabolism
Organism: Bacteroides eggerthii 1 2 48FAA
7 reactions and 9 genes.

1. Arogenate dehydrogenase (NAD+) (L_AROND), EC 1.3.1.43
   L-Arogenate + NAD+ <=> CO2 + NADH + L-tyrosine  (cytosol)
   Genes: 665953.3.1986_24.peg

2. 2-iminoacetate synthase (2IMZS)
   S-Adenosyl-L-methionine + NADPH + L-tyrosine <=> 5-Deoxyadenosine + H+ + Iminoglycine + L-methionine + NADP+ + p-Cresol  (cytosol)
   Genes: 665953.3.3512.peg

3. Tyrosine Transaminase (TYRTA), EC 2.6.1.1, 2.6.1.5, 2.6.1.57, 2.6.1.9
   2-Oxoglutarate + L-tyrosine <=> 3-(4-hydroxyphenyl)pyruvate + L-glutamate  (cytosol)
   Genes: 665953.3.1984_16_21.peg or 665953.3.1984_16_21.peg or 665953.3.205_20.peg or 665953.3.2625_21.peg or 665953.3.3096_21.peg or 665953.3.3226_20.peg or 665953.3.3540_21.peg

4. indolepyruvate ferredoxin oxidoreductase (hydroxyphenylpyvurate) (IOR3), EC 1.2.7.8
   3-(4-hydroxyphenyl)pyruvate + CoA + Oxidized ferredoxin + H+ <=> CO2 + Reduced ferredoxin + 4-Hydroxyphenylacetyl-CoA  (cytosol)

5. phenylacetate-CoA ligase (hydroxyphenylacetate) (PACCOAL2r), EC 6.2.1.-
   4-hydroxyphenylacetate + ATP + CoA <=> AMP + 4-Hydroxyphenylacetyl-CoA + Diphosphate  (cytosol)

6. prephenate dehydrogenase (PPND), EC 1.3.1.12
   NAD+ + Prephenate => 3-(4-hydroxyphenyl)pyruvate + CO2 + NADH  (cytosol)
   Genes: 665953.3.1986_24.peg

7. PrephenateNADP+ oxidoreductase(decarboxylating) (PPND2), EC 1.3.1.13
   NADP+ + Prephenate => 3-(4-hydroxyphenyl)pyruvate + CO2 + NADPH  (cytosol)
   Genes: 665953.3.peg.1986